A KEGG organism pathway
Organism: Geobacter sp. M18 (Prokaryotes > Bacteria > Thermodesulfobacteriota > Geobacter)
Genes are placed on KEGG's reference pathway by orthology. The organism may not use every step.

[Reactions]
- L-Aspartate => 4-Phospho-L-aspartate. ATP + L-Aspartate <=> ADP + 4-Phospho-L-aspartate (R00480, EC 2.7.2.4). Catalysed by aspartate kinase: GM18_1122.
- Sulfate => Adenylyl sulfate. ATP + Sulfate <=> Diphosphate + Adenylyl sulfate (R00529, EC 2.7.7.4). Catalysed by sulfate adenylyltransferase subunit 1: GM18_1814; sulfate adenylyltransferase subunit 2: GM18_1813.
- Pyruvate + L-Aspartate 4-semialdehyde => (2S,4S)-4-Hydroxy-2,3,4,5-tetrahydrodipicolinate. L-Aspartate 4-semialdehyde + Pyruvate <=> (2S,4S)-4-Hydroxy-2,3,4,5-tetrahydrodipicolinate + H2O (R10147, EC 4.3.3.7). Catalysed by 4-hydroxy-tetrahydrodipicolinate synthase: GM18_4515.
- (2S,4S)-4-Hydroxy-2,3,4,5-tetrahydrodipicolinate => 2,3,4,5-Tetrahydrodipicolinate. 2,3,4,5-Tetrahydrodipicolinate + NAD+ + H2O <=> (2S,4S)-4-Hydroxy-2,3,4,5-tetrahydrodipicolinate + NADH + H+ (R04198, EC 1.17.1.8). Catalysed by 4-hydroxy-tetrahydrodipicolinate reductase: GM18_0329, GM18_4514.
- (2S,4S)-4-Hydroxy-2,3,4,5-tetrahydrodipicolinate => 2,3,4,5-Tetrahydrodipicolinate. 2,3,4,5-Tetrahydrodipicolinate + NADP+ + H2O <=> (2S,4S)-4-Hydroxy-2,3,4,5-tetrahydrodipicolinate + NADPH + H+ (R04199, EC 1.17.1.8). Catalysed by 4-hydroxy-tetrahydrodipicolinate reductase: GM18_0329, GM18_4514.

[Other genes on the map]
- GM18_0809: aspartate-semialdehyde dehydrogenase [K00133; EC 1.2.1.11]
- GM18_0810: aspartate-semialdehyde dehydrogenase [K00133; EC 1.2.1.11]

This pathway is Monobactam biosynthesis - Geobacter sp. M18.
KEGG pathway geb00261
Class: Metabolism > Biosynthesis of other secondary metabolites
